One subsystem of bigg_universe (cdanielmachado/carveme), a genome-scale metabolic model of an organism or community that the file does not name: 12 reactions.
The model file names no subsystems; reactions are grouped by the subsystem or pathway that their identifiers have in BiGG, VMH, KEGG or MetaCyc, so a group may be only a fragment of its pathway.

1. Agmatine deiminase
   Agmatine + H2O <-> N-Carbamoylputrescine + Ammonium  (cytosol)

2. N-carbamoylputrescine amidase
   N-Carbamoylputrescine + H2O + 2 H+ <-> CO2 + Ammonium + Putrescine  (cytosol)

3. N-carbamoylputrescine amidase
   N-Carbamoylputrescine + 2 H2O + H+ <-> Bicarbonate + Ammonium + Putrescine  (cytosol)

4. Spermidine: oxygen oxidoreductase
   H2O + O2 + Spermidine <-> Beta-Aminopropion aldehyde + Hydrogen peroxide + Putrescine  (cytosol)

5. L-arginine oxidoreductase
   L-Arginine + H2O + O2 <-> 2-Oxoarginine + Hydrogen peroxide + Ammonium  (periplasm)

6. Arginine:plastoquinone oxidoreductase (thylakoid)
   L-Arginine [cytosol] + H2O [cytosol] + Plastoquinone [thylakoid membrane] <-> 2-Oxoarginine [cytosol] + Ammonium [cytosol] + Plastoquinol [thylakoid membrane]

7. Prolyl 4-hydroxylase, EC 1.14.11.2
   2-Oxoglutarate + O2 + L-Proline <-> Trans 4 Hydroxy L proline + CO2 + Succinate  (cytosol)

8. Acetylornithine transaminase
   N2-Acetyl-L-ornithine + 2-Oxoglutarate <-> N-Acetyl-L-glutamate 5-semialdehyde + L-Glutamate  (chloroplast)

9. N-acetyl-gamma-glutamyl-phosphate reductase, EC 1.2.1.38
   N-Acetyl-L-glutamyl 5-phosphate + H+ + NADPH <-> N-Acetyl-L-glutamate 5-semialdehyde + NADP+ + Phosphate  (chloroplast)

10. Acetylglutamic synthetase
   Acetyl-CoA + L-Glutamate <-> N-Acetyl-L-glutamate + CoA + H+  (chloroplast)

11. Acetylglutamate kinase
   N-Acetyl-L-glutamate + ATP <-> N-Acetyl-L-glutamyl 5-phosphate + ADP  (chloroplast)

12. Glutamate N-acetyltransferase
   N-Acetyl-L-glutamate + Ornithine <-> N2-Acetyl-L-ornithine + L-Glutamate  (chloroplast)

Subsystem: Amino acid metabolism: Proline and Arginine metabolism